Model Exported from COBRA Toolbox (emilpaulitz/PCM): transport
Organism: an organism or community that the file does not name
119 reactions and 8 genes.

reaction | equation | compartment | EC | gene rule | PMID
ABCAT_h1: ABC Acyl Transporter D family member 2, chloroplastic | [FA0705] CoA 16:0 [Palmitoyl-CoA] [outerChloroplastEnvelopeMembrane] → [FA0705] CoA 16:0 [Palmitoyl-CoA] [cytosol] | several | 7.-.-.- | ATBay_0_1G49940 | -
ABCAT_h2: ABC Acyl Transporter D family member 2, chloroplastic | [FA0705] CoA 18:0 [Stearoyl-CoA] [outerChloroplastEnvelopeMembrane] → [FA0705] CoA 18:0 [Stearoyl-CoA] [cytosol] | several | 7.-.-.- | ATBay_0_1G49940 | -
ABCAT_h3: ABC Acyl Transporter D family member 2, chloroplastic | [FA0705] CoA 18:1(9Z) [Oleoyl-CoA] [outerChloroplastEnvelopeMembrane] → [FA0705] CoA 18:1(9Z) [Oleoyl-CoA] [cytosol] | several | 7.-.-.- | ATBay_0_1G49940 | -
ABCAT_h4: fatty acid binding proteins | [FA0705] CoA 18:2(9Z,12Z) [Linoleoyl-CoA] [chloroplastMembrane] → [FA0705] CoA 18:2(9Z,12Z) [Linoleoyl-CoA] [cytosol] | several | 7.-.-.- | ATBay_0_1G49940 | -
ABCAT_h5: fatty acid binding proteins | [FA0705] CoA 18:3(9Z,12Z,15Z) [Linolenoyl-CoA] [chloroplastMembrane] → [FA0705] CoA 18:3(9Z,12Z,15Z) [Linolenoyl-CoA] [cytosol] | several | 7.-.-.- | ATBay_0_1G49940 | -
FAX1_h1: protein FATTY ACID EXPORT 1, chloroplastic | [FA0101] FA 16:0 [chloroplast] → [FA0101] FA 16:0 [outerChloroplastEnvelopeMembrane] | several | - | ATBay_0_3G52960 | -
FAX1_h2: protein FATTY ACID EXPORT 1, chloroplastic | [FA0101] FA 18:0 [chloroplast] → [FA0101] FA 18:0 [outerChloroplastEnvelopeMembrane] | several | - | ATBay_0_3G52960 | -
FAX1_h3: Protein FATTY ACID EXPORT 1, chloroplastic | [FA0101] FA 18:1(9Z) [chloroplast] → [FA0101] FA 18:1(9Z) [outerChloroplastEnvelopeMembrane] | several | - | ATBay_0_3G52960 | -
Tr_CoA_c1: transport, Coenzyme-A | CoA [cytosol] → CoA [chloroplast] | several | - | - | -
Tr_CoA_c1_REV: transport, Coenzyme-A (reversible) | CoA [chloroplast] → CoA [cytosol] | several | - | - | -
Tr_Fum: Fum exporter | Fumarate [chloroplast] → Fumarate [cytosol] | several | - | - | -
Tr_GPT1: G6P exporter | Orthophosphate [chloroplast] + beta-D-glucose 6-phosphate [cytosol] → Orthophosphate [cytosol] + beta-D-glucose 6-phosphate [chloroplast] | several | - | - | -
Tr_HCys: H-Cys exporter | Homocysteine [chloroplast] → Homocysteine [cytosol] | several | - | - | -
Tr_Lys2: Lys exporter | Lysine [chloroplast] → Lysine [cytosol] | several | - | - | -
Tr_NDT3: NAD transporter | NAD+ [cytosol] → NAD+ [chloroplast] | several | - | - | -
Tr_NDT3_REV: NAD transporter (reversible) | NAD+ [chloroplast] → NAD+ [cytosol] | several | - | - | -
Tr_NO2: NO2 transporter | Nitrite [cytosol] → Nitrite [chloroplast] | several | - | - | -
Tr_PLT5: Polyol transporter 5 | D-Ribose [cytosol] → D-Ribose [chloroplast] | several | - | - | -
Tr_PRPP: PRPP exporter | 5-Phosphoribosyl 1-pyrophosphate [chloroplast] → 5-Phosphoribosyl 1-pyrophosphate [cytosol] | several | - | - | -
Tr_Phe2: Phe exporter | Phenylalanine [chloroplast] → Phenylalanine [cytosol] | several | - | - | -
Tr_Ser2: Ser exporter | Serine [chloroplast] → Serine [cytosol] | several | - | - | -
Tr_TGD_1: transport, PA | [GP1001] PA(16:0/18:2(9Z,12Z)), eukaryotic [outerChloroplastEnvelopeMembrane] → [GP1001] PA(16:0/18:2(9Z,12Z)), eukaryotic [chloroplastMembrane] | several | - | ATBay_0_1G28510 and ATBay_0_1G58500 and ATBay_0_3G29630 and At1g27695 and At3g06960 | -
Tr_TGD_2: transport, PA | [GP1001] PA(18:2(9Z,12Z)/18:2(9Z,12Z)) [outerChloroplastEnvelopeMembrane] → [GP1001] PA(18:2(9Z,12Z)/18:2(9Z,12Z)) [chloroplastMembrane] | several | - | ATBay_0_1G28510 and ATBay_0_1G58500 and ATBay_0_3G29630 and At1g27695 and At3g06960 | -
Tr_TGD_3: transport, PA | [GP1001] PA(18:1(9Z)_18:2(9Z,12Z)) [outerChloroplastEnvelopeMembrane] → [GP1001] PA(18:1(9Z)_18:2(9Z,12Z)) [chloroplastMembrane] | several | - | ATBay_0_1G28510 and ATBay_0_1G58500 and ATBay_0_3G29630 and At1g27695 and At3g06960 | -
Tr_nh4: Ammonia transporter | Ammonia [cytosol] → Ammonia [chloroplast] | several | - | - | -
Tr_oxgl: 2-Oxoglutaramate transporter | 2-Oxoglutaramate [cytosol] → 2-Oxoglutaramate [chloroplast] | several | - | - | -
Tr_oxsuc: 2-Oxosuccinamate transporter | 2-Oxosuccinamate [cytosol] → 2-Oxosuccinamate [chloroplast] | several | - | - | -
Tr_pABA: p-ABA transporter, precursor for THF production | 4-Aminobenzoate; p-ABA [chloroplast] → 4-Aminobenzoate; p-ABA [cytosol] + THF biosynthesis ex-/import constraint [chloroplast] | several | - | - | -
Tr_THF | 5,6,7,8-Tetrahydrofolate [cytosol] + THF biosynthesis ex-/import constraint [chloroplast] → 5,6,7,8-Tetrahydrofolate [chloroplast] | several | - | - | -
Tr_THF_REV: Tr_THF (reversible) | 5,6,7,8-Tetrahydrofolate [chloroplast] → 5,6,7,8-Tetrahydrofolate [cytosol] + THF biosynthesis ex-/import constraint [chloroplast] | several | - | - | -
Tr_riboflav: riboflavin transporter | Riboflavin [chloroplast] → Riboflavin [cytosol] | several | - | - | -
Tr_tZrib: trans-zeatin riboside transporter, precursor for zeatin/cytokininin production | trans-Zeatin riboside [chloroplast] → trans-Zeatin riboside [cytosol] | several | - | - | -
Tr_xanth: Xanthoxin transporter, precursor for ABA production | Xanthoxin [chloroplast] → Xanthoxin [cytosol] | several | - | - | -
t_CLT | gamma-L-Glutamyl-L-cysteine [chloroplast] → gamma-L-Glutamyl-L-cysteine [cytosol] | several | - | - | -
t_MEX | Maltose [chloroplast] → Maltose [cytosol] | several | - | - | -
t_XPT_E4P | Orthophosphate [chloroplast] + D-Erythrose 4-phosphate [cytosol] → Orthophosphate [cytosol] + Erythrose 4-phosphate [chloroplast] | several | - | - | -
t_XPT_R5P | Orthophosphate [chloroplast] + D-Ribulose 5-phosphate [cytosol] → Orthophosphate [cytosol] + Ribulose 5-phosphate [chloroplast] | several | - | - | -
t_XPT_X5P | Orthophosphate [chloroplast] + D-Xylulose 5-phosphate [cytosol] → Orthophosphate [cytosol] + Xylulose 5-phosphate [chloroplast] | several | - | - | -
t_pGlcT | Glucose [chloroplast] → Glucose [cytosol] | several | - | - | -
Tr_AC1: AC diffusion | Acetate [cytosol] → Acetate [chloroplast] | several | - | - | -
Tr_AC1_REV: AC diffusion (reversible) | Acetate [chloroplast] → Acetate [cytosol] | several | - | - | -
Tr_BT11: Brittle1 protein transporter | Adenosine 5-monophosphate [chloroplast] → Adenosine 5-monophosphate [cytosol] | several | - | - | -
Tr_NDT1_REV: NAD transporter (reversible) | Adenosine 5-monophosphate [cytosol] + NAD+ [chloroplast] → Adenosine 5-monophosphate [chloroplast] + NAD+ [cytosol] | several | - | - | -
Tr_NDT1: NAD transporter | Adenosine 5-monophosphate [chloroplast] + NAD+ [cytosol] → Adenosine 5-monophosphate [cytosol] + NAD+ [chloroplast] | several | - | - | -
Tr_BT12: Brittle1 protein transporter | Adenosine 5-diphosphate [chloroplast] → Adenosine 5-diphosphate [cytosol] | several | - | - | -
Tr_NDT2_REV: NAD transporter (reversible) | Adenosine 5-diphosphate [cytosol] + NAD+ [chloroplast] → Adenosine 5-diphosphate [chloroplast] + NAD+ [cytosol] | several | - | - | -
Tr_NDT2: NAD transporter | Adenosine 5-diphosphate [chloroplast] + NAD+ [cytosol] → Adenosine 5-diphosphate [cytosol] + NAD+ [chloroplast] | several | - | - | -
t_NTT_REV: t_NTT (reversible) | Adenosine 5-triphosphate [chloroplast] + Adenosine 5-diphosphate [cytosol] → Adenosine 5-triphosphate [cytosol] + Adenosine 5-diphosphate [chloroplast] | several | - | - | -
Tr_NTT: Nucleotide transporter | Adenosine 5-triphosphate [cytosol] + Adenosine 5-diphosphate [chloroplast] + Orthophosphate [chloroplast] → Adenosine 5-triphosphate [chloroplast] + Adenosine 5-diphosphate [cytosol] + Orthophosphate [cytosol] | several | - | - | -
Tr_BT13: Brittle1 protein transporter | Adenosine 5-triphosphate [chloroplast] → Adenosine 5-triphosphate [cytosol] | several | - | - | -
Tr_Pi: Import Pi | 3 H2O, water [cytosol] + 3 Adenosine 5-triphosphate [cytosol] → 3 Adenosine 5-diphosphate [cytosol] + 2 Orthophosphate [cytosol] + Orthophosphate [chloroplast] + 3 H+, proton [chloroplast] | several | - | - | -
Tr_H_REV: transport, PC (reversible) | H+, proton [chloroplast] → H+, proton [cytosol] | several | - | - | -
Tr_H: transport, PC | H+, proton [cytosol] → H+, proton [chloroplast] | several | - | - | -
Tr_Pyr_H_hc_REV: Tr_Pyr_H_hc (reversible) | Pyruvate [chloroplast] + H+, proton [chloroplast] → Pyruvate [cytosol] + H+, proton [cytosol] | several | - | - | -
Tr_Pyr_H_hc | Pyruvate [cytosol] + H+, proton [cytosol] → Pyruvate [chloroplast] + H+, proton [chloroplast] | several | - | - | -
Tr_Pyr_Mal_hc | Pyruvate [chloroplast] + Malate [cytosol] → Pyruvate [cytosol] + Malate [chloroplast] | several | - | - | -
Tr_Pyr_Mal_hc_REV: Tr_Pyr_Mal_hc (reversible) | Pyruvate [cytosol] + Malate [chloroplast] → Pyruvate [chloroplast] + Malate [cytosol] | several | - | - | -
t_DiT2 | Glutamate [chloroplast] + Malate [cytosol] → Glutamate [cytosol] + Malate [chloroplast] | several | - | - | -
Tr_Glu2: Glu importer | Glutamate [cytosol] → Glutamate [chloroplast] | several | - | - | -
t_DiT1 | alpha-Ketoglutarate, 2-Oxoglutarate [cytosol] + Malate [chloroplast] → alpha-Ketoglutarate, 2-Oxoglutarate [chloroplast] + Malate [cytosol] | several | - | - | -
t_DiT1b | Oxaloacetate [cytosol] + Malate [chloroplast] → Oxaloacetate [chloroplast] + Malate [cytosol] | several | - | - | -
Tr_Ura: transport, Uracil | H+, proton [cytosol] + Uracil [cytosol] → H+, proton [chloroplast] + Uracil [chloroplast] | several | - | ATBay_0_5G12460 | -
t_NTT | Adenosine 5-triphosphate [cytosol] + Adenosine 5-diphosphate [chloroplast] → Adenosine 5-triphosphate [chloroplast] + Adenosine 5-diphosphate [cytosol] | several | - | - | -
Tr_CMPh: transport, CMP | Cytidine 5-monophosphate [chloroplast] → Cytidine 5-monophosphate [cytosol] | several | - | - | -
Tr_CMPh_REV: transport, CMP (reversible) | Cytidine 5-monophosphate [cytosol] → Cytidine 5-monophosphate [chloroplast] | several | - | - | -
Tr_CO2h: CO2 diffusion | CO2, carbon dioxide [cytosol] → CO2, carbon dioxide [chloroplast] | several | - | - | -
Tr_CO2h_REV: CO2 diffusion (reversible) | CO2, carbon dioxide [chloroplast] → CO2, carbon dioxide [cytosol] | several | - | - | -
Tr_CTPh: transport, CTP | Cytidine triphosphate [cytosol] → Cytidine triphosphate [chloroplast] | several | - | - | -
Tr_CTPh_REV: transport, CTP (reversible) | Cytidine triphosphate [chloroplast] → Cytidine triphosphate [cytosol] | several | - | - | -
Tr_Cas_h: transport, CAs | N-Carbamoyl-L-aspartate [chloroplast] → N-Carbamoyl-L-aspartate [cytosol] | several | - | - | -
Tr_Cas_h_REV: transport, CAs (reversible) | N-Carbamoyl-L-aspartate [cytosol] → N-Carbamoyl-L-aspartate [chloroplast] | several | - | - | -
Tr_DHL_h: transport, dAD | (R)-N6-dihydrolipoyl-L-lysyl-(protein) [cytosol] → (R)-N6-dihydrolipoyl-L-lysyl-(protein) [chloroplast] | several | - | - | -
Tr_DHL_h_REV: transport, dAD (reversible) | (R)-N6-dihydrolipoyl-L-lysyl-(protein) [chloroplast] → (R)-N6-dihydrolipoyl-L-lysyl-(protein) [cytosol] | several | - | - | -
Tr_GDP: transport, GDP | Guanosine diphosphate [cytosol] → Guanosine diphosphate [chloroplast] | several | - | - | -
Tr_GDP_REV: transport, GDP (reversible) | Guanosine diphosphate [chloroplast] → Guanosine diphosphate [cytosol] | several | - | - | -
Tr_GLE1: transport, PC | [GP0101] PC(16:0/18:2(9Z,12Z)) [cytosol] → [GP0101] PC(16:0/18:2(9Z,12Z)) [outerChloroplastEnvelopeMembrane] | several | - | - | -
Tr_GLE1_REV: transport, PC (reversible) | [GP0101] PC(16:0/18:2(9Z,12Z)) [outerChloroplastEnvelopeMembrane] → [GP0101] PC(16:0/18:2(9Z,12Z)) [cytosol] | several | - | - | -
Tr_GLE2: transport, PC | [GP0101] PC(18:1(9Z)_18:2(9Z,12Z)) [cytosol] → [GP0101] PC(18:1(9Z)_18:2(9Z,12Z)) [outerChloroplastEnvelopeMembrane] | several | - | - | -
Tr_GLE2_REV: transport, PC (reversible) | [GP0101] PC(18:1(9Z)_18:2(9Z,12Z)) [outerChloroplastEnvelopeMembrane] → [GP0101] PC(18:1(9Z)_18:2(9Z,12Z)) [cytosol] | several | - | - | -
Tr_GLE3: transport, PC | [GP0101] PC(18:2(9Z,12Z)/18:2(9Z,12Z)) [cytosol] → [GP0101] PC(18:2(9Z,12Z)/18:2(9Z,12Z)) [outerChloroplastEnvelopeMembrane] | several | - | - | -
Tr_GLE3_REV: transport, PC (reversible) | [GP0101] PC(18:2(9Z,12Z)/18:2(9Z,12Z)) [outerChloroplastEnvelopeMembrane] → [GP0101] PC(18:2(9Z,12Z)/18:2(9Z,12Z)) [cytosol] | several | - | - | -
Tr_GTP: transport, GTP | Guanosine triphosphate [cytosol] → Guanosine triphosphate [chloroplast] | several | - | - | -
Tr_GTP_REV: transport, GTP (reversible) | Guanosine triphosphate [chloroplast] → Guanosine triphosphate [cytosol] | several | - | - | -
Tr_H2Oh: H2O diffusion | H2O, water [cytosol] → H2O, water [chloroplast] | several | - | - | -
Tr_H2Oh_REV: H2O diffusion (reversible) | H2O, water [chloroplast] → H2O, water [cytosol] | several | - | - | -
Tr_H2S1: H2S diffusion | Hydrosulfide [cytosol] → Hydrosulfide [chloroplast] | several | - | - | -
Tr_H2S1_REV: H2S diffusion (reversible) | Hydrosulfide [chloroplast] → Hydrosulfide [cytosol] | several | - | - | -
Tr_MOB_c1: transport, MOB | 3-Methyl-2-oxobutanoate [chloroplast] → 3-Methyl-2-oxobutanoate [cytosol] | several | - | - | -
Tr_MOB_c1_REV: transport, MOB (reversible) | 3-Methyl-2-oxobutanoate [cytosol] → 3-Methyl-2-oxobutanoate [chloroplast] | several | - | - | -
Tr_NAR: transport, NAR | Nicotinic acid ribonucleotide [chloroplast] → Nicotinic acid ribonucleotide [cytosol] | several | - | - | -
Tr_NAR_REV: transport, NAR (reversible) | Nicotinic acid ribonucleotide [cytosol] → Nicotinic acid ribonucleotide [chloroplast] | several | - | - | -
Tr_O2h: O2 diffusion | O2, oxygen [cytosol] → O2, oxygen [chloroplast] | several | - | - | -
Tr_O2h_REV: O2 diffusion (reversible) | O2, oxygen [chloroplast] → O2, oxygen [cytosol] | several | - | - | -
Tr_OPDA_c1: transport, OPDA | [FA0201] FA 18:4;O [(15Z)-12-Oxophyto-10,15-dienoate] [chloroplastMembrane] → [FA0201] FA 18:4;O [(15Z)-12-Oxophyto-10,15-dienoate] [cytosol] | several | - | - | -
Tr_OPDA_c1_REV: transport, OPDA (reversible) | [FA0201] FA 18:4;O [(15Z)-12-Oxophyto-10,15-dienoate] [cytosol] → [FA0201] FA 18:4;O [(15Z)-12-Oxophyto-10,15-dienoate] [chloroplastMembrane] | several | - | - | -
Tr_SA: transport, SA | Shikimate [chloroplast] → Shikimate [cytosol] | several | - | - | -
Tr_SA_REV: transport, SA (reversible) | Shikimate [cytosol] → Shikimate [chloroplast] | several | - | - | -
Tr_SO4: SO4 diffusion | Sulfate [cytosol] → Sulfate [chloroplast] | several | - | - | -
Tr_SO4_REV: SO4 diffusion (reversible) | Sulfate [chloroplast] → Sulfate [cytosol] | several | - | - | -
Tr_TPT1: TP/Pi translocator | Orthophosphate [cytosol] + 3-Phosphoglycerate [chloroplast] → Orthophosphate [chloroplast] + 3-Phosphoglycerate [cytosol] | several | - | - | -
Tr_TPT1_REV: TP/Pi translocator (reversible) | Orthophosphate [chloroplast] + 3-Phosphoglycerate [cytosol] → Orthophosphate [cytosol] + 3-Phosphoglycerate [chloroplast] | several | - | - | -
tPT_DAP: t TPT DAP | Orthophosphate [cytosol] + glycerone phosphate [chloroplast] + 3-Phosphoglycerate [cytosol] → Orthophosphate [chloroplast] + Dihydroxyacetone phosphate [cytosol] + 3-Phosphoglycerate [chloroplast] | several | - | - | -
Tr_TPT3_REV: TP/Pi translocator (reversible) | Orthophosphate [chloroplast] + Dihydroxyacetone phosphate [cytosol] → Orthophosphate [cytosol] + glycerone phosphate [chloroplast] | several | - | - | -
Tr_TPT3: TP/Pi translocator | Orthophosphate [cytosol] + glycerone phosphate [chloroplast] → Orthophosphate [chloroplast] + Dihydroxyacetone phosphate [cytosol] | several | - | - | -
tPT_G3P: t TPT G3P | Orthophosphate [cytosol] + Glyceraldehyde 3-phosphate [chloroplast] + 3-Phosphoglycerate [cytosol] → Orthophosphate [chloroplast] + Glyceraldehyde 3-phosphate [cytosol] + 3-Phosphoglycerate [chloroplast] | several | - | - | -
Tr_TPT2_REV: TP/Pi translocator (reversible) | Orthophosphate [chloroplast] + Glyceraldehyde 3-phosphate [cytosol] → Orthophosphate [cytosol] + Glyceraldehyde 3-phosphate [chloroplast] | several | - | - | -
Tr_TPT2: TP/Pi translocator | Orthophosphate [cytosol] + Glyceraldehyde 3-phosphate [chloroplast] → Orthophosphate [chloroplast] + Glyceraldehyde 3-phosphate [cytosol] | several | - | - | -
Tr_aMet_ahCys: adomet / adohcy exchange | Adenosylhomocysteine [cytosol] + S-Adenosylmethionine [chloroplast] → Adenosylhomocysteine [chloroplast] + S-Adenosylmethionine [cytosol] | several | - | - | -
Tr_aMet_ahCys_REV: adomet / adohcy exchange (reversible) | Adenosylhomocysteine [chloroplast] + S-Adenosylmethionine [cytosol] → Adenosylhomocysteine [cytosol] + S-Adenosylmethionine [chloroplast] | several | - | - | -
Tr_beta-GG_c: transport, beta-GG | 3-beta-D-Galactosyl-sn-glycerol [chloroplast] → 3-beta-D-Galactosyl-sn-glycerol [cytosol] | several | - | - | -
Tr_beta-GG_c_REV: transport, beta-GG (reversible) | 3-beta-D-Galactosyl-sn-glycerol [cytosol] → 3-beta-D-Galactosyl-sn-glycerol [chloroplast] | several | - | - | -
Tr_tRNA: transport, tRNA | tRNA(Glu) [cytosol] → tRNA(Glu) [chloroplast] | several | - | - | -
Tr_tRNA_REV: transport, tRNA (reversible) | tRNA(Glu) [chloroplast] → tRNA(Glu) [cytosol] | several | - | - | -
t_GA: glycolate transporter | Glycolate [chloroplast] → Glycolate [cytosol] + photorespiration exchange constraint [chloroplast] | several | - | - | -
t_GA_REV: glycolate transporter (reversible) | Glycolate [cytosol] + photorespiration exchange constraint [chloroplast] → Glycolate [chloroplast] | several | - | - | -
t_Gl_REV: glycerate transporter (reversible) | D-glycerate [cytosol] + photorespiration exchange constraint [chloroplast] → Glycerate [chloroplast] | several | - | - | -
t_Gl: glycerate transporter | Glycerate [chloroplast] → D-glycerate [cytosol] + photorespiration exchange constraint [chloroplast] | several | - | - | -
t_PPT | Orthophosphate [chloroplast] + Phosphoenolpyruvate [cytosol] → Orthophosphate [cytosol] + Phosphoenolpyruvate [chloroplast] | several | - | - | -
t_PPT_REV: t_PPT (reversible) | Orthophosphate [cytosol] + Phosphoenolpyruvate [chloroplast] → Orthophosphate [chloroplast] + Phosphoenolpyruvate [cytosol] | several | - | - | -